2,5-xylenol and 3,5-xylenol degradation in an organism or community that the file does not name
Subsystem of Andres (Talon-Jost/SynCom), a genome-scale metabolic model of an organism or community that the file does not name. It holds 11 reactions and 21 genes.

1. 4-Hydroxybenzaldehyde:NADP+ oxidoreductase (rxn00958_c0), EC 1.2.1.7
   H2O + NADP + p-Hydroxybenzaldehyde <-> 2 H+ + NADPH + 4-Hydroxybenzoate  (cytosol)
   Genes: gnl_DSMZ_unitig_0_quiver_consensus_6630116_6631471

2. benzaldehyde:NADP+ oxidoreductase (rxn01033_c0), EC 1.2.1.7
   H2O + NADP + Benzaldehyde <-> 2 H+ + NADPH + Benzoate  (cytosol)
   Genes: gnl_DSMZ_unitig_0_quiver_consensus_6630116_6631471

3. Phenylethylalcohol:NAD+ oxidoreductase (rxn01902_c0), EC 1.1.1.1
   NAD + 2-phenylethanol <-> H+ + NADH + alpha-Tolualdehyde  (cytosol)
   Genes: gnl_DSMZ_unitig_0_quiver_consensus_1353390_1354496

4. (R)-2-Methylmalate hydro-lyase (rxn02749_c0), EC 4.2.1.35
   D-Citramalate <-> H2O + Citraconate  (cytosol)
   Genes: gnl_DSMZ_unitig_0_quiver_consensus_2207669_2209090 and gnl_DSMZ_unitig_0_quiver_consensus_2209108_2209737

5. 4-Hydroxyphenylethanol:NAD+ oxidoreductase (rxn02996_c0), EC 1.1.1.1
   NAD + Tyrosol <-> H+ + NADH + 4-Hydroxyphenylacetaldehyde  (cytosol)
   Genes: gnl_DSMZ_unitig_0_quiver_consensus_1353390_1354496

6. p-Methylbenzaldehyde:NADP+ oxidoreductase (rxn03601_c0), EC 1.2.1.28
   H2O + NADP + p-Tolualdehyde <-> 2 H+ + NADPH + Toluate  (cytosol)
   Genes: gnl_DSMZ_unitig_0_quiver_consensus_1266793_1265372 or gnl_DSMZ_unitig_0_quiver_consensus_1271596_1270181 or gnl_DSMZ_unitig_0_quiver_consensus_2336076_2337554 or gnl_DSMZ_unitig_0_quiver_consensus_240730_242166 or gnl_DSMZ_unitig_0_quiver_consensus_2675802_2677316 or gnl_DSMZ_unitig_0_quiver_consensus_3129301_3130752 or gnl_DSMZ_unitig_0_quiver_consensus_3474543_3475964 or gnl_DSMZ_unitig_0_quiver_consensus_3929091_3930542 or gnl_DSMZ_unitig_0_quiver_consensus_398718_397255 or gnl_DSMZ_unitig_0_quiver_consensus_4062040_4060589 or gnl_DSMZ_unitig_0_quiver_consensus_4098368_4096917 or gnl_DSMZ_unitig_0_quiver_consensus_4192422_4190947 or gnl_DSMZ_unitig_0_quiver_consensus_5575875_5574460 or gnl_DSMZ_unitig_0_quiver_consensus_5932829_5931387 or gnl_DSMZ_unitig_0_quiver_consensus_6231957_6233459 or gnl_DSMZ_unitig_0_quiver_consensus_6529508_6530965 or gnl_DSMZ_unitig_0_quiver_consensus_6630116_6631471 or gnl_DSMZ_unitig_0_quiver_consensus_6859512_6858040

7. Benzaldehyde dehydrogenase (rxn12782_c0), EC 1.2.1.7
   H2O + NAD + p-Tolualdehyde <-> 2 H+ + NADH + Toluate  (cytosol)
   Genes: gnl_DSMZ_unitig_0_quiver_consensus_6630116_6631471

8. rxn03934 (rxn03934_c0), EC 1.2.1.28
   H2O + NADP + o-Tolualdehyde <-> 2 H+ + NADPH + o-Toluate  (cytosol)
   Genes: gnl_DSMZ_unitig_0_quiver_consensus_1266793_1265372 or gnl_DSMZ_unitig_0_quiver_consensus_1271596_1270181 or gnl_DSMZ_unitig_0_quiver_consensus_2336076_2337554 or gnl_DSMZ_unitig_0_quiver_consensus_240730_242166 or gnl_DSMZ_unitig_0_quiver_consensus_2675802_2677316 or gnl_DSMZ_unitig_0_quiver_consensus_3129301_3130752 or gnl_DSMZ_unitig_0_quiver_consensus_3474543_3475964 or gnl_DSMZ_unitig_0_quiver_consensus_3929091_3930542 or gnl_DSMZ_unitig_0_quiver_consensus_398718_397255 or gnl_DSMZ_unitig_0_quiver_consensus_4062040_4060589 or gnl_DSMZ_unitig_0_quiver_consensus_4098368_4096917 or gnl_DSMZ_unitig_0_quiver_consensus_4192422_4190947 or gnl_DSMZ_unitig_0_quiver_consensus_5575875_5574460 or gnl_DSMZ_unitig_0_quiver_consensus_5932829_5931387 or gnl_DSMZ_unitig_0_quiver_consensus_6231957_6233459 or gnl_DSMZ_unitig_0_quiver_consensus_6529508_6530965 or gnl_DSMZ_unitig_0_quiver_consensus_6630116_6631471 or gnl_DSMZ_unitig_0_quiver_consensus_6859512_6858040

9. rxn03935 (rxn03935_c0), EC 1.2.1.28
   H2O + NADP + m-Tolualdehyde <-> 2 H+ + NADPH + m-toluate  (cytosol)
   Genes: gnl_DSMZ_unitig_0_quiver_consensus_1266793_1265372 or gnl_DSMZ_unitig_0_quiver_consensus_1271596_1270181 or gnl_DSMZ_unitig_0_quiver_consensus_2336076_2337554 or gnl_DSMZ_unitig_0_quiver_consensus_240730_242166 or gnl_DSMZ_unitig_0_quiver_consensus_2675802_2677316 or gnl_DSMZ_unitig_0_quiver_consensus_3129301_3130752 or gnl_DSMZ_unitig_0_quiver_consensus_3474543_3475964 or gnl_DSMZ_unitig_0_quiver_consensus_3929091_3930542 or gnl_DSMZ_unitig_0_quiver_consensus_398718_397255 or gnl_DSMZ_unitig_0_quiver_consensus_4062040_4060589 or gnl_DSMZ_unitig_0_quiver_consensus_4098368_4096917 or gnl_DSMZ_unitig_0_quiver_consensus_4192422_4190947 or gnl_DSMZ_unitig_0_quiver_consensus_5575875_5574460 or gnl_DSMZ_unitig_0_quiver_consensus_5932829_5931387 or gnl_DSMZ_unitig_0_quiver_consensus_6231957_6233459 or gnl_DSMZ_unitig_0_quiver_consensus_6529508_6530965 or gnl_DSMZ_unitig_0_quiver_consensus_6630116_6631471 or gnl_DSMZ_unitig_0_quiver_consensus_6859512_6858040

10. Benzaldehyde dehydrogenase (rxn12781_c0), EC 1.2.1.7
   H2O + NAD + m-Tolualdehyde <-> 2 H+ + NADH + m-toluate  (cytosol)
   Genes: gnl_DSMZ_unitig_0_quiver_consensus_6630116_6631471

11. 3-hydroxybenzaldehyde:NADP+ oxidoreductase (rxn07481_c0), EC 1.2.1.7
   H2O + NADP + 3-Hydroxybenzaldehyde <-> 2 H+ + NADPH + 3-Hydroxybenzoate  (cytosol)
   Genes: gnl_DSMZ_unitig_0_quiver_consensus_6630116_6631471